SO4ASSIM-PWY2 in an organism or community that the file does not name
Subsystem of TRUNC_070 (petemeng/metagenomics-best-practices), a genome-scale metabolic model of an organism or community that the file does not name. It holds 4 reactions and 4 genes.

- ATP + Sulfate <=> PPi + APS in the cytosol. ATP:sulfate adenylyltransferase (EC 2.7.7.4), encoded by TRUNC_070__k141_16170_39 and TRUNC_070__k141_16170_40. KEGG R00529; MetaNetX MNXR104240.
- 3 H+ + 3 NADPH + Sulfite => 3 H2O + 3 NADP + H2S in the cytosol. hydrogen-sulfide:NADP+ oxidoreductase (EC 1.8.1.2), encoded by TRUNC_070__k141_16170_43 and TRUNC_070__k141_16170_44. KEGG R00858; MetaNetX MNXR104650.
- 3 H2O + 4 NADP + Selenide <=> 2 H+ + 4 NADPH + Selenite in the cytosol. Hydrogen selenide:NADP+ oxidoreductase (EC 1.8.1.2), encoded by TRUNC_070__k141_16170_43 and TRUNC_070__k141_16170_44.
- ATP + Selenate => H+ + PPi + Adenylylselenate in the cytosol. ATP:selenate adenylyltransferase (EC 2.7.7.4), encoded by TRUNC_070__k141_16170_39 and TRUNC_070__k141_16170_40. KEGG R04929; MetaNetX MNXR109227.